Cardiolipin Biosynthesis CL(18:1(9Z)/18:4(6Z,9Z,12Z,15Z)/18:1(9Z)/16:1(9Z)) (SMP0292444)

Organism: Mus musculus
Category: Metabolite Pathway / Metabolic

Description
Cardiolipin (CL) is an important component of the inner mitochondrial membrane where it constitutes about 20% of the total lipid composition. It is essential for the optimal function of numerous enzymes that are involved in mitochondrial energy metabolism (Wikipedia). Cardiolipin biosynthesis occurs mainly in the mitochondria, but there also exists an alternative synthesis route for CDP-diacylglycerol that takes place in the endoplasmic reticulum. This second route may supplement this pathway. All membrane-localized enzymes are coloured dark green in the image. First, dihydroxyacetone phosphate (or glycerone phosphate) from glycolysis is used by the cytosolic enzyme glycerol-3-phosphate dehydrogenase [NAD(+)] to synthesize sn-glycerol 3-phosphate. Second, the mitochondrial outer membrane enzyme glycerol-3-phosphate acyltransferase esterifies an acyl-group to the sn-1 position of sn-glycerol 3-phosphate to form 1-acyl-sn-glycerol 3-phosphate (lysophosphatidic acid or LPA). Third, the enzyme 1-acyl-sn-glycerol-3-phosphate acyltransferase converts LPA into phosphatidic acid (PA or 1,2-diacyl-sn-glycerol 3-phosphate) by esterifying an acyl-group to the sn-2 position of the glycerol backbone. PA is then transferred to the inner mitochondrial membrane to continue cardiolipin synthesis. Fourth, magnesium-dependent phosphatidate cytidylyltransferase catalyzes the conversion of PA into CDP-diacylglycerol. Fifth, CDP-diacylglycerol--glycerol-3-phosphate 3-phosphatidyltransferase synthesizes phosphatidylglycerophosphate (PGP). Sixth, phosphatidylglycerophosphatase and protein-tyrosine phosphatase dephosphorylates PGP to form phosphatidylglycerol (PG). Last, cardiolipin synthase catalyzes the synthesis of cardiolipin by transferring a phosphatidyl group from a second CDP-diacylglycerol to PG. It requires a divalent metal cation cofactor.

Reactions among these elements
1. Dihydroxyacetone phosphate + NADH => Glycerol 3-phosphate + NAD; catalysed by Glycerol-3-phosphate dehydrogenase [NAD(+)], cytoplasmic (Gpd1)
2. Oleoyl-CoA + Glycerol 3-phosphate => Coenzyme A + LysoPA(18:1(9Z)/0:0); catalysed by Glycerol-3-phosphate acyltransferase (Gpam), glycerol-3-phosphate acyltransferase
3. LysoPA(18:1(9Z)/0:0) + Stearidonoyl-CoA => Coenzyme A + PA(18:1(9Z)/18:4(6Z,9Z,12Z,15Z)); catalysed by 1-Acyl-sn-glycerol-3-phosphate acyltransferase epsilon

Proteins
Glycerol-3-phosphate dehydrogenase [NAD(+)], cytoplasmic (Gpd1, P13707); Glycerol-3-phosphate dehydrogenase [NAD(+)], cytoplasmic (Gpd1, Q5DTS5); 1-Acyl-sn-glycerol-3-phosphate acyltransferase epsilon (Agpat5, Q9D1E8); 1-acyl-sn-glycerol-3-phosphate acyltransferase epsilon (Agpat5, Q8CGN6); Phosphatidate cytidylyltransferase 2 (Cds2, Q99L43); Phosphatidate cytidylyltransferase 2 (Cds2, Q6NSU1); CDP-diacylglycerol--glycerol-3-phosphate 3-phosphatidyltransferase, mitochondrial (Pgs1, Q8BHF7); CDP-diacylglycerol--glycerol-3-phosphate 3-phosphatidyltransferase, mitochondrial (Pgs1, Q8R4R7); Phosphatidylglycerophosphatase and protein-tyrosine phosphatase 1 (Ptpmt1, Q66GT5); Phosphatidylglycerophosphatase and protein-tyrosine phosphatase 1 (Ptpmt1, Q9D622); Glycerol-3-phosphate acyltransferase; Cardiolipin synthase

Genes in the diagram
Gpam, Crls1

Metabolites
CDP-DG(18:1(9Z)/16:1(9Z)); Coenzyme A; Cytidine monophosphate; Cytidine triphosphate; Dihydroxyacetone phosphate; Glycerol 3-phosphate; Hydrogen Ion; LysoPA(18:1(9Z)/0:0); NAD; NADH; Oleoyl-CoA; PA(18:1(9Z)/18:4(6Z,9Z,12Z,15Z)); PG(16:0/16:0); Phosphate; Pyrophosphate; Stearidonoyl-CoA; Water

References
PMID 3027100, PMID 3755721, PMID 3015943, PMID 1721057, PMID 16682971, PMID 16141072